One subsystem of 1316408.3 (emmamglass/PATHGENN), a genome-scale metabolic model of Streptococcus sp. HSISM1: 7 reactions and 4 genes.
The model file names no subsystems; reactions are grouped by the subsystem or pathway that their identifiers have in BiGG, VMH, KEGG or MetaCyc, so a group may be only a fragment of its pathway.
The model names genes by KEGG entries, such as rhj:HZY79_12550. These are probably homologs, not this organism's own genes.

1. NAD-dependent threonine 4-phosphate dehydrogenase, EC 1.1.1.262
   4-(Phosphonooxy)-threonine + NAD ⇌ 2-Amino-3-oxo-4-phosphonooxybutyrate + NADH + H+  (cytosol)
   Genes: rhj:HZY79_12550

2. rxn05116
   H+ + 2-Amino-3-oxo-4-phosphonooxybutyrate → 3-Amino-2-oxopropyl phosphate + CO2  (cytosol)
   Genes: rhj:HZY79_12550

3. PYRIDOXINE-4-DEHYDROGENASE-RXN, EC 1.1.1.65
   Pyridoxol + NADP ⇌ Pyridoxal + NADPH + H+  (cytosol)
   Genes: riv:Riv7116_4829

4. Rxnbwi-11.D, EC 2.7.1.35
   ATP + Pyridoxal ⇌ Pyridoxal phosphate + ADP + H+  (cytosol)
   Genes: scp:HMPREF0833_11886

5. 2.7.1.35 (Plastidal), EC 2.7.1.-
   ATP + Pyridoxol ⇌ Pyridoxine phosphate + ADP + H+  (cytosol)
   Genes: scp:HMPREF0833_11886

6. 2.7.1.35 (Plastidal)
   PM + ATP ⇌ Pyridoxamine phosphate + ADP + H+  (cytosol)
   Genes: scp:HMPREF0833_11886

7. O-Phospho-4-hydroxy-L-threonine phospho-lyase (adding water), EC 4.2.3.1
   H2O + 4-(Phosphonooxy)-threonine → 4-Hydroxy-L-threonine + Phosphate  (cytosol)
   Genes: scf:Spaf_0100

Genes: rhj:HZY79_12550, riv:Riv7116_4829, scp:HMPREF0833_11886, scf:Spaf_0100

Subsystem: Vitamin B6 metabolism